One subsystem of Enterobacter-Hormaechei (paromita98/RECONSTRUCTION-OF-GENOME-SCALE-METABOLIC-MODEL), a genome-scale metabolic model of Enterobacter hormaechei: 22 reactions and 7 genes.

reaction | equation | compartment | EC | gene rule | PMID
ATP:acetate phosphotransferase | ATP + Acetate <-> ADP + Acetylphosphate | cytosol | 2.7.2.15, 2.7.2.1 | NZ_CP035385_1_3296942_3298138 or NZ_CP035385_1_4178329_4177124 | -
acetyl-CoA:phosphate acetyltransferase | Phosphate + Acetyl-CoA <-> CoA + Acetylphosphate | cytosol | 2.3.1.8 | NZ_CP035385_1_3298220_3300358 | -
Ethanol:NAD+ oxidoreductase | NAD + Ethanol <-> H+ + NADH + Acetaldehyde | cytosol | 1.1.1.1 | NZ_CP035385_1_2650316_2652928 or NZ_CP035385_1_4024958_4026064 | -
acetaldehyde:NAD+ oxidoreductase (CoA-acetylating) | NAD + CoA + Acetaldehyde <-> H+ + NADH + Acetyl-CoA | cytosol | 1.2.1.10 | NZ_CP035385_1_2650316_2652928 | -
Glycerol:NAD+ oxidoreductase | NAD + Glycerol <-> H+ + NADH + D-Glyceraldehyde | cytosol | 1.1.1.1 | NZ_CP035385_1_2650316_2652928 or NZ_CP035385_1_4016296_4017114 or NZ_CP035385_1_4024958_4026064 | -
butanal:NAD+ oxidoreductase (CoA-acylating) | NAD + CoA + Butanal <-> H+ + NADH + Butyryl-CoA | cytosol | 1.2.1.10 | NZ_CP035385_1_2650316_2652928 | -
Retinol:NAD+ oxidoreductase | NAD + Retinol <-> H+ + NADH + Retinal | cytosol | 1.1.1.1 | NZ_CP035385_1_2650316_2652928 or NZ_CP035385_1_4024958_4026064 | -
Propane-1,3-diol:NAD+ 1-oxidoreductase | H+ + NADH + Propanal <-> NAD + Optal | cytosol | 1.1.1.1 | NZ_CP035385_1_2650316_2652928 or NZ_CP035385_1_4024958_4026064 or NZ_CP035385_1_4749093_4750232 | -
Phenylethylalcohol:NAD+ oxidoreductase | NAD + 2-phenylethanol <-> H+ + NADH + alpha-Tolualdehyde | cytosol | 1.1.1.1 | NZ_CP035385_1_2650316_2652928 or NZ_CP035385_1_4024958_4026064 | -
4-Hydroxyphenylethanol:NAD+ oxidoreductase | NAD + Tyrosol <-> H+ + NADH + 4-Hydroxyphenylacetaldehyde | cytosol | 1.1.1.1 | NZ_CP035385_1_2650316_2652928 or NZ_CP035385_1_4024958_4026064 | -
rxn03282 | NAD + 5beta-Cholestane-3alpha,7alpha,26-triol <-> H+ + NADH + 3alpha,7alpha-Dihydroxy-5beta-cholestan-26-al | cytosol | 1.1.1.1 | NZ_CP035385_1_2650316_2652928 or NZ_CP035385_1_4024958_4026064 | -
3,4-Dihydroxyphenylethyleneglycol:NAD+ oxidoreductase | NAD + 3,4-Dihydroxyphenylethyleneglycol <-> H+ + NADH + 3,4-Dihydroxymandelaldehyde | cytosol | 1.1.1.1 | NZ_CP035385_1_2650316_2652928 or NZ_CP035385_1_4024958_4026064 | -
acetaldehyde hydro-lyase | H2O + Ethyne -> Acetaldehyde | cytosol | 4.2.1.112 | - | -
3-Methylbutanol:NAD(P) oxidoreductase | NAD + Isoamyl alcohol <-> H+ + NADH + 3-Methylbutanal | cytosol | 1.1.1.1 | NZ_CP035385_1_2650316_2652928 or NZ_CP035385_1_4024958_4026064 | -
1-hydroxymethylnaphthalene:NAD+ oxidoreductase | NAD + 1-Naphthalenemethanol <-> H+ + NADH + 1-Naphthaldehyde | cytosol | 1.1.1.1 | NZ_CP035385_1_2650316_2652928 or NZ_CP035385_1_4024958_4026064 | -
(2-naphthyl)methanol:NAD+ oxidoreductase | NAD + (2-Naphthyl)methanol <-> H+ + NADH + 2-Naphthaldehyde | cytosol | 1.1.1.1 | NZ_CP035385_1_2650316_2652928 or NZ_CP035385_1_4024958_4026064 | -
Trichloroethanol:NAD+ oxidoreductase | H+ + NADH + Chloral hydrate -> H2O + NAD + Trichloroethanol | cytosol | 1.1.1.1 | NZ_CP035385_1_2650316_2652928 or NZ_CP035385_1_4024958_4026064 | -
alcophosphamide:NAD+ oxidoreductase | H+ + NADH + Aldophosphamide <-> NAD + Alcophosphamide | cytosol | 1.1.1.1 | NZ_CP035385_1_2650316_2652928 or NZ_CP035385_1_4024958_4026064 | -
2-phenyl-1,3-propanediol monocarbamate:NAD+ oxidoreductase | NAD + 2-Phenyl-1,3-propanediol monocarbamate <-> H+ + NADH + 3-Carbamoyl-2-phenylpropionaldehyde | cytosol | 1.1.1.1 | NZ_CP035385_1_2650316_2652928 or NZ_CP035385_1_4024958_4026064 | -
4-hydroxy-5-phenyltetrahydro-1,3-oxazin-2-one:NAD+ oxidoreductase | NAD + 4-Hydroxy-5-phenyltetrahydro-1,3-oxazin-2-one <-> H+ + NADH + 5-Phenyl-1,3-oxazinane-2,4-dione | cytosol | 1.1.1.1 | NZ_CP035385_1_2650316_2652928 or NZ_CP035385_1_4024958_4026064 | -
trans-3-Chloro-2-propene-1-ol:NAD+ oxidoreductase | NAD + trans-3-Chloro-2-propene-1-ol <-> H+ + NADH + 3-Chloroallyl aldehyde | cytosol | 1.1.1.1 | NZ_CP035385_1_2650316_2652928 or NZ_CP035385_1_4024958_4026064 | -
cis-3-Chloro-2-propene-1-ol:NAD+ oxidoreductase | NAD + cis-3-Chloro-2-propene-1-ol <-> H+ + NADH + cis-3-Chloroallyl aldehyde | cytosol | 1.1.1.1 | NZ_CP035385_1_2650316_2652928 or NZ_CP035385_1_4024958_4026064 | -

Subsystem: acetylene degradation